Ylipolytica (BioSystemsUM/merlinv4_paper): Transport Nuclear
Organism: Yarrowia lipolytica CLIB122
23 reactions.

reaction | equation | compartment | EC | gene rule | PMID
2 Octaprenyl 6 hydroxyphenol nuclear transport | 2 Octaprenyl 6 hydroxyphenol 5 repeating units [cytoplasm] <-> 2 Octaprenyl 6 hydroxyphenol 5 repeating units [nucleus] | several | - | - | -
2 Octaprenyl 6 methoxyprenol nuclear transport | 2 Octaprenyl 6 methoxyphenol 5 repeating units [cytoplasm] <-> 2 Octaprenyl 6 methoxyphenol 5 repeating units [nucleus] | several | - | - | -
S adenosyl L homocysteine nuclear transport | S Adenosyl L homocysteine [cytoplasm] <-> S Adenosyl L homocysteine [nucleus] | several | - | - | -
2 oxoglutarate nuclear transport via proton symport | H [cytoplasm] + 2_Oxoglutarate [cytoplasm] <-> 2_Oxoglutarate [nucleus] + H [nucleus] | several | - | - | -
S adenosyl L methionine nuclear transport | S Adenosyl L methionine [cytoplasm] <-> S Adenosyl L methionine [nucleus] | several | - | - | -
N carbomoyl L aspartate transport diffusion | N Carbamoyl L aspartate [nucleus] <-> N Carbamoyl L aspartate [cytoplasm] | several | - | - | -
CDP nuclear transport | CDP [cytoplasm] <-> CDP [nucleus] | several | - | - | -
CO2 nuclear transport via diffusion | CO2 [nucleus] <-> CO2 [cytoplasm] | several | - | - | -
DADP nuclear transport | dADP [cytoplasm] <-> dADP [nucleus] | several | - | - | -
dCDP nuclear transport | dCDP [cytoplasm] <-> dCDP [nucleus] | several | - | - | -
dGDP nuclear transport | dGDP [cytoplasm] <-> dGDP [nucleus] | several | - | - | -
dUMP nuclear transport | dUMP [cytoplasm] <-> dUMP [nucleus] | several | - | - | -
GDP nuclear transport | GDP [cytoplasm] <-> GDP [nucleus] | several | - | - | -
glutamine nuclear transport via proton symport | H [cytoplasm] + L_Glutamine [cytoplasm] <-> H [nucleus] + L_Glutamine [nucleus] | several | - | - | -
glutamate nuclear transport via proton symport | H [cytoplasm] + L_Glutamate [cytoplasm] <-> H [nucleus] + L_Glutamate [nucleus] | several | - | - | -
aspartate nuclear transport via proton symport | H [cytoplasm] + L_Aspartate [cytoplasm] <-> H [nucleus] + L_Aspartate [nucleus] | several | - | - | -
phosphatidyl 1D myo insoitol nuclear transport yeast specific | phosphatidyl 1D myo inositol yeast specific [cytoplasm] <-> phosphatidyl 1D myo inositol yeast specific [nucleus] | several | - | - | -
phosphatidyl 1D myo 4 inositol nuclear transport yeast specific | phosphatidyl 1D myo 4 inositol yeast specific [cytoplasm] <-> phosphatidyl 1D myo 4 inositol yeast specific [nucleus] | several | - | - | -
carbamoyl phosphate nuclear transport via diffusion | Carbamoyl_phosphate [cytoplasm] <-> Carbamoyl_phosphate [nucleus] | several | - | - | -
S Dihydrooroate nuclear transport | S Dihydroorotate [cytoplasm] <-> S Dihydroorotate [nucleus] | several | - | - | -
H2O transport nuclear | H2O [nucleus] <-> H2O [cytoplasm] | several | - | - | -
phosphate nuclear transport via proton symport | H [cytoplasm] + Phosphate [cytoplasm] <-> H [nucleus] + Phosphate [nucleus] | several | - | - | -
UMP nuclear transport | UMP [cytoplasm] <-> UMP [nucleus] | several | - | - | -